Nucleotide Metabolism in an organism or community that the file does not name
Subsystem of wt-chem (babakml/FBA_perturbation), a genome-scale metabolic model of an organism or community that the file does not name. It holds 3 reactions and 5 genes.
The model file names no subsystems; reactions are grouped by the subsystem or pathway that their identifiers have in BiGG, VMH, KEGG or MetaCyc, so a group may be only a fragment of its pathway.

1. dihydoorotic acid dehydrogenase (NAD) (DHORD6), EC 1.3.1.14
   NAD+ + dhor_S <-> Orotate + H+ + NADH  (cytosol)
   Genes: (EF1714 and EF1715) or (EF0285 and EF2561)

2. CTP synthase (NH3) (CTPS1_n1), EC 6.3.4.2
   Ammonium + UTP + ATP -> Phosphate + CTP + ADP + 2 H+  (cytosol)
   Genes: unknown gene

3. adenylate kinase (Inorganic triphosphate) (ADK2), EC 2.7.4.3
   Inorganic triphosphate + AMP <-> Diphosphate + ADP  (cytosol)
   Genes: EF0228